blankName (saracardoso/Metabolic_Models): Estrogen metabolism
Organism: Homo sapiens
62 reactions and 71 genes.

- 2 H+ + O2 + testosterone → 19-hydroxytestosterone + H2O in the cytosol. MAR02029 (EC 1.14.14.1), encoded by CYP3A43 or CYP2D6 or CYP3A5 or CYP2C18 or CYP2E1 or CYP2J2 or CYP19A1 or CYP1B1 or CYP2C9 or CYP2C8 or CYP1A1 or CYP1A2 or CYP4B1 or CYP2U1 or CYP3A4 or CYP3A7 or CYP2C19 or CYP2S1 or CYP4F11 or CYP4Z1 or CYP4F12 or CYP4X1 or CYP4F8 or CYP2B6 or CYP2F1 or CYP2A13 or CYP2A7 or CYP2A6 or CYP3A7-CYP3A51P.
- 19-hydroxytestosterone + 2 H+ + O2 → 19-oxo-testosterone + 2 H2O in the cytosol. MAR02030 (EC 1.14.14.1), encoded by CYP3A43 or CYP2D6 or CYP3A5 or CYP2C18 or CYP2E1 or CYP2J2 or CYP19A1 or CYP1B1 or CYP2C9 or CYP2C8 or CYP1A1 or CYP1A2 or CYP4B1 or CYP2U1 or CYP3A4 or CYP3A7 or CYP2C19 or CYP2S1 or CYP4F11 or CYP4Z1 or CYP4F12 or CYP4X1 or CYP4F8 or CYP2B6 or CYP2F1 or CYP2A13 or CYP2A7 or CYP2A6 or CYP3A7-CYP3A51P. Closed in the default model.
- 19-oxo-testosterone + NADPH + O2 → estradiol-17beta + formate + H2O + NADP+ in the cytosol. MAR02031 (EC 1.14.14.1), encoded by CYP3A43 or CYP2D6 or CYP3A5 or CYP2C18 or CYP2E1 or CYP2J2 or CYP19A1 or CYP1B1 or CYP2C9 or CYP2C8 or CYP1A1 or CYP1A2 or CYP4B1 or CYP2U1 or CYP3A4 or CYP3A7 or CYP2C19 or CYP2S1 or CYP4F11 or CYP4Z1 or CYP4F12 or CYP4X1 or CYP4F8 or CYP2B6 or CYP2F1 or CYP2A13 or CYP2A7 or CYP2A6 or CYP3A7-CYP3A51P. MetaNetX MNXR135211. Closed in the default model.
- estradiol-17beta + H+ + NADPH + O2 → 2-hydroxyestradiol-17beta + H2O + NADP+ in the cytosol. MAR02042 (EC 1.14.14.1), encoded by CYP3A43 or CYP2D6 or CYP3A5 or CYP2C18 or CYP2E1 or CYP2J2 or CYP19A1 or CYP1B1 or CYP2C9 or CYP2C8 or CYP1A1 or CYP1A2 or CYP4B1 or CYP2U1 or CYP3A4 or CYP3A7 or CYP2C19 or CYP2S1 or CYP4F11 or CYP4Z1 or CYP4F12 or CYP4X1 or CYP4F8 or CYP2B6 or CYP2F1 or CYP2A13 or CYP2A7 or CYP2A6. PMID 9380738. KEGG R03090; MetaNetX MNXR103767.
- 2-hydroxy-3-methoxy-17beta-estradiol + H+ + SAH ⇌ 2-hydroxyestradiol-17beta + SAM in the cytosol. MAR02044 (EC 2.1.1.6), encoded by COMT or LRRC51 or TOMT. PMID 9380738, 11559542, 9380738, 11559542, 11559542, 9380738, 9380738, 11559542. KEGG R04764; MetaNetX MNXR103524.
- 2-hydroxyestradiol-17beta + SAM ⇌ 2-methoxyestradiol-17beta + H+ + SAH in the cytosol. MAR02045 (EC 2.1.1.6), encoded by COMT or LRRC51 or TOMT. PMID 11559542. KEGG R04764; MetaNetX MNXR103664.
- 17beta-estradiol-2,3-semiquinone + 2 H2O ⇌ 2-hydroxyestradiol-17beta + H+ + H2O2 in the cytosol. MAR02099 (EC 1.11.1.7, 1.11.1.8, 1.11.2.2), encoded by MPO or TPO or PRDX6 or EPX or LPO.
- estradiol-17beta + H+ + NADPH + O2 → 4-hydroxy-17beta-estradiol + H2O + NADP+ in the cytosol. MAR02046 (EC 1.14.13.67), encoded by CYP3A4. PMID 1449532, 9380738, 9380738, 1449532, 1449532, 9380738, 9380738, 1449532. MetaNetX MNXR102261.
- 4-hydroxy-17beta-estradiol + SAM ⇌ 4-methoxy-17beta-estradiol + H+ + SAH in the cytosol. MAR02048 (EC 2.1.1.6), encoded by COMT or LRRC51 or TOMT. PMID 9380738, 11559542, 11559542, 11559542, 11559542, 9380738, 9380738, 9380738. MetaNetX MNXR103525.
- 17beta-estradiol-3,4-semiquinone + 2 H2O ⇌ 4-hydroxy-17beta-estradiol + H2O2 in the cytosol. MAR02088 (EC 1.11.1.7, 1.11.1.8, 1.11.2.2), encoded by MPO or TPO or PRDX6 or EPX or LPO.
- 4-androstene-3,17-dione + 2 H+ + O2 → 19-hydroxyandrostenedione + H2O in the cytosol. MAR02032 (EC 1.14.14.1), encoded by CYP3A43 or CYP2D6 or CYP3A5 or CYP2C18 or CYP2E1 or CYP2J2 or CYP19A1 or CYP1B1 or CYP2C9 or CYP2C8 or CYP1A1 or CYP1A2 or CYP4B1 or CYP2U1 or CYP3A4 or CYP3A7 or CYP2C19 or CYP2S1 or CYP4F11 or CYP4Z1 or CYP4F12 or CYP4X1 or CYP4F8 or CYP2B6 or CYP2F1 or CYP2A13 or CYP2A7 or CYP2A6 or CYP3A7-CYP3A51P. KEGG R04759. Closed in the default model.
- 19-hydroxyandrostenedione + 2 H+ + O2 → 19-oxoandrostenedione + 2 H2O in the cytosol. MAR02033 (EC 1.14.14.1), encoded by CYP3A43 or CYP2D6 or CYP3A5 or CYP2C18 or CYP2E1 or CYP2J2 or CYP19A1 or CYP1B1 or CYP2C9 or CYP2C8 or CYP1A1 or CYP1A2 or CYP4B1 or CYP2U1 or CYP3A4 or CYP3A7 or CYP2C19 or CYP2S1 or CYP4F11 or CYP4Z1 or CYP4F12 or CYP4X1 or CYP4F8 or CYP2B6 or CYP2F1 or CYP2A13 or CYP2A7 or CYP2A6 or CYP3A7-CYP3A51P. Closed in the default model.
- 19-oxoandrostenedione + NADPH + O2 → estrone + formate + H2O + NADP+ in the cytosol. MAR02034 (EC 1.14.14.1), encoded by CYP3A43 or CYP2D6 or CYP3A5 or CYP2C18 or CYP2E1 or CYP2J2 or CYP19A1 or CYP1B1 or CYP2C9 or CYP2C8 or CYP1A1 or CYP1A2 or CYP4B1 or CYP2U1 or CYP3A4 or CYP3A7 or CYP2C19 or CYP2S1 or CYP4F11 or CYP4Z1 or CYP4F12 or CYP4X1 or CYP4F8 or CYP2B6 or CYP2F1 or CYP2A13 or CYP2A7 or CYP2A6 or CYP3A7-CYP3A51P. KEGG R02351; MetaNetX MNXR134312. Closed in the default model.
- estrone + H+ + NADPH → estradiol-17beta + NADP+ in the cytosol. MAR02036 (EC 1.1.1.62), encoded by HSD17B6 or HSD17B2 or HSD17B1 or HSD17B7 or HSD17B12 or HSD17B11 or HSD17B8. PMID 19027824. KEGG R02353; MetaNetX MNXR100715. Closed in the default model.
- estrone + PAPS → estrone 3-sulfate + H+ + PAP in the cytosol. MAR02037 (EC 2.8.2.4), encoded by SULT1E1 or SULT1A1 or SULT1A3. KEGG R02350; MetaNetX MNXR107457. Closed in the default model.
- estrone 3-sulfate + H2O → estrone + H+ + sulfate in the cytosol. MAR02038 (EC 3.1.6.1, 3.1.6.2), encoded by ARSD or STS or ARSL. Rhea 31056, 31055; KEGG R03980; MetaNetX MNXR108566.
- estrone + H+ + NADPH + O2 → 4-hydroxyestrone + H2O + NADP+ in the cytosol. MAR02049 (EC 1.14.13.67), encoded by CYP3A4. PMID 9380738, 1449532, 9380738, 9380738, 9380738, 1449532, 1449532, 1449532. MetaNetX MNXR103522.
- 4-hydroxyestrone + SAM ⇌ 4-methoxyestrone + H+ + SAH in the cytosol. MAR02052 (EC 2.1.1.6), encoded by COMT or LRRC51 or TOMT. PMID 9380738, 11559542, 11559542, 11559542, 9380738, 11559542, 9380738, 9380738. MetaNetX MNXR103526.
- 4-hydroxyestrone + H+ + H2O2 ⇌ estrone-3,4-semiquinone + 2 H2O in the cytosol. MAR02076 (EC 1.11.1.7, 1.11.1.8, 1.11.2.2), encoded by MPO or TPO or PRDX6 or EPX or LPO.
- estrone-3,4-semiquinone + O2 → estrone-3,4-quinone + H+ + O2- in the cytosol. MAR02079, no gene assigned. PMID 9380738, 9380738, 9380738. MetaNetX MNXR103533.
- 4-hydroxyestrone-2-S-glutathione ⇌ estrone-3,4-quinone + GSH in the cytosol. MAR02083 (EC 2.5.1.18), encoded by MGST1 or GSTO2 or GSTP1 or MGST2 or GSTT2 or GSTZ1 or GSTT2B or GSTM1 or GSTM5 or GSTM3 or MGST3 or GSTO1 or HPGDS or GSTM4 or GSTA4 or GSTA3 or GSTA5 or GSTK1 or GSTM2 or GSTA1 or GSTA2. PMID 9380738, 12119004, 12119004, 12119004, 9380738, 12119004, 9380738, 9380738. MetaNetX MNXR103550.
- 2-hydroxyestrone-1-S-glutathione ⇌ estrone-2,3-quinone + GSH in the cytosol. MAR02068 (EC 2.5.1.18), encoded by MGST1 or GSTO2 or GSTP1 or MGST2 or GSTT2 or GSTZ1 or GSTT2B or GSTM1 or GSTM5 or GSTM3 or MGST3 or GSTO1 or HPGDS or GSTM4 or GSTA4 or GSTA3 or GSTA5 or GSTK1 or GSTM2 or GSTA1 or GSTA2. PMID 9380738, 12119004, 12119004, 12119004, 12119004, 9380738, 9380738, 9380738. MetaNetX MNXR103548.
- 2-hydroxyestrone-4-S-glutathione ⇌ estrone-2,3-quinone + GSH in the cytosol. MAR02072 (EC 2.5.1.18), encoded by MGST1 or GSTO2 or GSTP1 or MGST2 or GSTT2 or GSTZ1 or GSTT2B or GSTM1 or GSTM5 or GSTM3 or MGST3 or GSTO1 or HPGDS or GSTM4 or GSTA4 or GSTA3 or GSTA5 or GSTK1 or GSTM2 or GSTA1 or GSTA2. PMID 9380738. MetaNetX MNXR103651.
- 17beta-estradiol-3,4-quinone + GSH ⇌ 4-hydroxy-17beta-estradiol-2-S-glutathione in the cytosol. MAR02095 (EC 2.5.1.18), encoded by MGST1 or GSTO2 or GSTP1 or MGST2 or GSTT2 or GSTZ1 or GSTT2B or GSTM1 or GSTM5 or GSTM3 or MGST3 or GSTO1 or HPGDS or GSTM4 or GSTA4 or GSTA3 or GSTA5 or GSTK1 or GSTM2 or GSTA1 or GSTA2. PMID 12119004, 9380738, 9380738, 12119004, 9380738, 12119004, 9380738, 12119004. MetaNetX MNXR103549.
- 17beta-estradiol-2,3-quinone + GSH ⇌ 2-hydroxy-17beta-estradiol-4-S-glutathione in the cytosol. MAR02106 (EC 2.5.1.18), encoded by MGST1 or GSTO2 or GSTP1 or MGST2 or GSTT2 or GSTZ1 or GSTT2B or GSTM1 or GSTM5 or GSTM3 or MGST3 or GSTO1 or HPGDS or GSTM4 or GSTA4 or GSTA3 or GSTA5 or GSTK1 or GSTM2 or GSTA1 or GSTA2. PMID 9705753. MetaNetX MNXR103529.
- 17beta-estradiol-2,3-quinone + GSH ⇌ 2-hydroxy-17beta-estradiol-1-S-glutathione in the cytosol. MAR02110 (EC 2.5.1.18), encoded by MGST1 or GSTO2 or GSTP1 or MGST2 or GSTT2 or GSTZ1 or GSTT2B or GSTM1 or GSTM5 or GSTM3 or MGST3 or GSTO1 or HPGDS or GSTM4 or GSTA4 or GSTA3 or GSTA5 or GSTK1 or GSTM2 or GSTA1 or GSTA2. PMID 9380738. MetaNetX MNXR103650.
- estrone + H+ + NADPH + O2 → 16alpha-hydroxyestrone + H2O + NADP+ in the cytosol. MAR02053 (EC 1.14.14.1), encoded by CYP3A43 or CYP2D6 or CYP3A5 or CYP2C18 or CYP2E1 or CYP2J2 or CYP19A1 or CYP1B1 or CYP2C9 or CYP2C8 or CYP1A1 or CYP1A2 or CYP4B1 or CYP2U1 or CYP3A4 or CYP3A7 or CYP2C19 or CYP2S1 or CYP4F11 or CYP4Z1 or CYP4F12 or CYP4X1 or CYP4F8 or CYP2B6 or CYP2F1 or CYP2A13 or CYP2A7 or CYP2A6. PMID 12038704, 10337002. KEGG R02356; MetaNetX MNXR103638. Closed in the default model.
- estrone + H+ + NADPH + O2 → 2-hydroxyestrone + H2O + NADP+ in the cytosol. MAR02055 (EC 1.14.13.67), encoded by CYP3A4. PMID 9380738, 1449532, 9380738, 1449532, 9380738, 1449532, 9380738, 1449532. KEGG R02355; MetaNetX MNXR103523.
- 2-hydroxyestrone + SAM ⇌ 2-methoxyestrone + H+ + SAH in the cytosol. MAR02058 (EC 2.1.1.6), encoded by COMT or LRRC51 or TOMT. PMID 11559542, 9380738, 11559542, 9380738, 9380738, 11559542, 11559542, 9380738. KEGG R04762; MetaNetX MNXR103527.
- 2-hydroxy-3-methoxyestrone + H+ + SAH ⇌ 2-hydroxyestrone + SAM in the cytosol. MAR02060 (EC 2.1.1.6), encoded by COMT or LRRC51 or TOMT. PMID 9380738, 9380738, 11559542, 11559542, 9380738, 9380738, 11559542, 11559542. MetaNetX MNXR103528.
- 2-hydroxyestrone + H+ + H2O2 ⇌ estrone-2,3-semiquinone + 2 H2O in the cytosol. MAR02061 (EC 1.11.1.7, 1.11.1.8, 1.11.2.2), encoded by MPO or TPO or PRDX6 or EPX or LPO.
- estrone-2,3-semiquinone + O2 → estrone-2,3-quinone + H+ + O2- in the cytosol. MAR02064, no gene assigned. PMID 9380738, 9380738, 9380738. MetaNetX MNXR103532.
- estradiol-17beta + H+ + NADPH + O2 → 2-hydroxyestradiol-17beta + H2O + NADP+ in the endoplasmic reticulum. MAR02043 (EC 1.14.14.1), encoded by CYP3A43 or CYP2D6 or CYP3A5 or CYP2C18 or CYP2E1 or CYP2J2 or CYP19A1 or CYP1B1 or CYP2C9 or CYP2C8 or CYP1A1 or CYP1A2 or CYP4B1 or CYP2U1 or CYP3A4 or CYP3A7 or CYP2C19 or CYP2S1 or CYP4F11 or CYP4Z1 or CYP4F12 or CYP4X1 or CYP4F8 or CYP2B6 or CYP2F1 or CYP2A13 or CYP2A7 or CYP2A6. PMID 9380738. KEGG R03090; MetaNetX MNXR103767.
- estradiol-17beta + H+ + NADPH + O2 → 4-hydroxy-17beta-estradiol + H2O + NADP+ in the endoplasmic reticulum. MAR02047 (EC 1.14.13.67), encoded by CYP3A4. PMID 1449532, 9380738, 9380738, 1449532, 1449532, 9380738, 9380738, 1449532. Closed in the default model.
- estrone + H+ + NADPH + O2 → 4-hydroxyestrone + H2O + NADP+ in the endoplasmic reticulum. MAR02051 (EC 1.14.13.67), encoded by CYP3A4. PMID 9380738, 1449532, 9380738, 9380738, 9380738, 1449532, 1449532, 1449532. MetaNetX MNXR103522.
- 4-hydroxyestrone + H+ + H2O2 ⇌ estrone-3,4-semiquinone + 2 H2O in the endoplasmic reticulum. MAR02078 (EC 1.11.1.7, 1.11.1.8, 1.11.2.2), encoded by MPO or TPO or PRDX6 or EPX or LPO.
- estrone + H+ + NADPH + O2 → 16alpha-hydroxyestrone + H2O + NADP+ in the endoplasmic reticulum. MAR02054 (EC 1.14.14.1), encoded by CYP3A43 or CYP2D6 or CYP3A5 or CYP2C18 or CYP2E1 or CYP2J2 or CYP19A1 or CYP1B1 or CYP2C9 or CYP2C8 or CYP1A1 or CYP1A2 or CYP4B1 or CYP2U1 or CYP3A4 or CYP3A7 or CYP2C19 or CYP2S1 or CYP4F11 or CYP4Z1 or CYP4F12 or CYP4X1 or CYP4F8 or CYP2B6 or CYP2F1 or CYP2A13 or CYP2A7 or CYP2A6. PMID 12038704, 10337002. KEGG R02356; MetaNetX MNXR103638.
- estrone + H+ + NADPH + O2 → 2-hydroxyestrone + H2O + NADP+ in the endoplasmic reticulum. MAR02057 (EC 1.14.13.67), encoded by CYP3A4. PMID 9380738, 1449532, 9380738, 1449532, 9380738, 1449532, 9380738, 1449532. KEGG R02355; MetaNetX MNXR103523.
- 2-hydroxyestrone + SAM ⇌ 2-methoxyestrone + H+ + SAH in the endoplasmic reticulum. MAR02059 (EC 2.1.1.6), encoded by COMT or LRRC51 or TOMT. PMID 11559542, 9380738, 11559542, 9380738, 9380738, 11559542, 11559542, 9380738. KEGG R04762; MetaNetX MNXR103527.
- 2-hydroxyestrone + H+ + H2O2 ⇌ estrone-2,3-semiquinone + 2 H2O in the endoplasmic reticulum. MAR02063 (EC 1.11.1.7, 1.11.1.8, 1.11.2.2), encoded by MPO or TPO or PRDX6 or EPX or LPO.
- 2-hydroxyestrone-1-S-glutathione ⇌ estrone-2,3-quinone + GSH in the mitochondria. MAR02069 (EC 2.5.1.18), encoded by MGST1 or GSTO2 or GSTP1 or MGST2 or GSTT2 or GSTZ1 or GSTT2B or GSTM1 or GSTM5 or GSTM3 or MGST3 or GSTO1 or HPGDS or GSTM4 or GSTA4 or GSTA3 or GSTA5 or GSTK1 or GSTM2 or GSTA1 or GSTA2. PMID 9380738, 12119004, 12119004, 12119004, 12119004, 9380738, 9380738, 9380738. MetaNetX MNXR103548.
- 2-hydroxyestrone-4-S-glutathione ⇌ estrone-2,3-quinone + GSH in the mitochondria. MAR02073 (EC 2.5.1.18), encoded by MGST1 or GSTO2 or GSTP1 or MGST2 or GSTT2 or GSTZ1 or GSTT2B or GSTM1 or GSTM5 or GSTM3 or MGST3 or GSTO1 or HPGDS or GSTM4 or GSTA4 or GSTA3 or GSTA5 or GSTK1 or GSTM2 or GSTA1 or GSTA2. PMID 9380738. MetaNetX MNXR103651.
- 4-hydroxyestrone-2-S-glutathione ⇌ estrone-3,4-quinone + GSH in the mitochondria. MAR02084 (EC 2.5.1.18), encoded by MGST1 or GSTO2 or GSTP1 or MGST2 or GSTT2 or GSTZ1 or GSTT2B or GSTM1 or GSTM5 or GSTM3 or MGST3 or GSTO1 or HPGDS or GSTM4 or GSTA4 or GSTA3 or GSTA5 or GSTK1 or GSTM2 or GSTA1 or GSTA2. PMID 9380738, 12119004, 12119004, 12119004, 9380738, 12119004, 9380738, 9380738. MetaNetX MNXR103550.
- 17beta-estradiol-3,4-quinone + GSH ⇌ 4-hydroxy-17beta-estradiol-2-S-glutathione in the mitochondria. MAR02096 (EC 2.5.1.18), encoded by MGST1 or GSTO2 or GSTP1 or MGST2 or GSTT2 or GSTZ1 or GSTT2B or GSTM1 or GSTM5 or GSTM3 or MGST3 or GSTO1 or HPGDS or GSTM4 or GSTA4 or GSTA3 or GSTA5 or GSTK1 or GSTM2 or GSTA1 or GSTA2. PMID 12119004, 9380738, 9380738, 12119004, 9380738, 12119004, 9380738, 12119004. MetaNetX MNXR103549.
- 17beta-estradiol-2,3-quinone + GSH ⇌ 2-hydroxy-17beta-estradiol-4-S-glutathione in the mitochondria. MAR02107 (EC 2.5.1.18), encoded by MGST1 or GSTO2 or GSTP1 or MGST2 or GSTT2 or GSTZ1 or GSTT2B or GSTM1 or GSTM5 or GSTM3 or MGST3 or GSTO1 or HPGDS or GSTM4 or GSTA4 or GSTA3 or GSTA5 or GSTK1 or GSTM2 or GSTA1 or GSTA2. PMID 9705753. MetaNetX MNXR103529.
- 17beta-estradiol-2,3-quinone + GSH ⇌ 2-hydroxy-17beta-estradiol-1-S-glutathione in the mitochondria. MAR02111 (EC 2.5.1.18), encoded by MGST1 or GSTO2 or GSTP1 or MGST2 or GSTT2 or GSTZ1 or GSTT2B or GSTM1 or GSTM5 or GSTM3 or MGST3 or GSTO1 or HPGDS or GSTM4 or GSTA4 or GSTA3 or GSTA5 or GSTK1 or GSTM2 or GSTA1 or GSTA2. PMID 9380738. MetaNetX MNXR103650.
- 2-hydroxyestrone-1-S-glutathione ⇌ estrone-2,3-quinone + GSH in the endoplasmic reticulum. MAR02070 (EC 2.5.1.18), encoded by MGST1 or GSTO2 or GSTP1 or MGST2 or GSTT2 or GSTZ1 or GSTT2B or GSTM1 or GSTM5 or GSTM3 or MGST3 or GSTO1 or HPGDS or GSTM4 or GSTA4 or GSTA3 or GSTA5 or GSTK1 or GSTM2 or GSTA1 or GSTA2. PMID 9380738, 12119004, 12119004, 12119004, 12119004, 9380738, 9380738, 9380738. MetaNetX MNXR103548.
- 2-hydroxyestrone-4-S-glutathione ⇌ estrone-2,3-quinone + GSH in the endoplasmic reticulum. MAR02074 (EC 2.5.1.18), encoded by MGST1 or GSTO2 or GSTP1 or MGST2 or GSTT2 or GSTZ1 or GSTT2B or GSTM1 or GSTM5 or GSTM3 or MGST3 or GSTO1 or HPGDS or GSTM4 or GSTA4 or GSTA3 or GSTA5 or GSTK1 or GSTM2 or GSTA1 or GSTA2. PMID 9380738. MetaNetX MNXR103651.
- 4-hydroxyestrone-2-S-glutathione ⇌ estrone-3,4-quinone + GSH in the endoplasmic reticulum. MAR02085 (EC 2.5.1.18), encoded by MGST1 or GSTO2 or GSTP1 or MGST2 or GSTT2 or GSTZ1 or GSTT2B or GSTM1 or GSTM5 or GSTM3 or MGST3 or GSTO1 or HPGDS or GSTM4 or GSTA4 or GSTA3 or GSTA5 or GSTK1 or GSTM2 or GSTA1 or GSTA2. PMID 9380738, 12119004, 12119004, 12119004, 9380738, 12119004, 9380738, 9380738. MetaNetX MNXR103550.
- 17beta-estradiol-3,4-quinone + GSH ⇌ 4-hydroxy-17beta-estradiol-2-S-glutathione in the endoplasmic reticulum. MAR02097 (EC 2.5.1.18), encoded by MGST1 or GSTO2 or GSTP1 or MGST2 or GSTT2 or GSTZ1 or GSTT2B or GSTM1 or GSTM5 or GSTM3 or MGST3 or GSTO1 or HPGDS or GSTM4 or GSTA4 or GSTA3 or GSTA5 or GSTK1 or GSTM2 or GSTA1 or GSTA2. PMID 12119004, 9380738, 9380738, 12119004, 9380738, 12119004, 9380738, 12119004. MetaNetX MNXR103549.
- 17beta-estradiol-2,3-quinone + GSH ⇌ 2-hydroxy-17beta-estradiol-4-S-glutathione in the endoplasmic reticulum. MAR02108 (EC 2.5.1.18), encoded by MGST1 or GSTO2 or GSTP1 or MGST2 or GSTT2 or GSTZ1 or GSTT2B or GSTM1 or GSTM5 or GSTM3 or MGST3 or GSTO1 or HPGDS or GSTM4 or GSTA4 or GSTA3 or GSTA5 or GSTK1 or GSTM2 or GSTA1 or GSTA2. PMID 9705753. MetaNetX MNXR103529.
- 17beta-estradiol-2,3-quinone + GSH ⇌ 2-hydroxy-17beta-estradiol-1-S-glutathione in the endoplasmic reticulum. MAR02112 (EC 2.5.1.18), encoded by MGST1 or GSTO2 or GSTP1 or MGST2 or GSTT2 or GSTZ1 or GSTT2B or GSTM1 or GSTM5 or GSTM3 or MGST3 or GSTO1 or HPGDS or GSTM4 or GSTA4 or GSTA3 or GSTA5 or GSTK1 or GSTM2 or GSTA1 or GSTA2. PMID 9380738. MetaNetX MNXR103650.
- 2-hydroxyestrone-1-S-glutathione ⇌ estrone-2,3-quinone + GSH in the peroxisome. MAR02071 (EC 2.5.1.18), encoded by MGST1 or GSTO2 or GSTP1 or MGST2 or GSTT2 or GSTZ1 or GSTT2B or GSTM1 or GSTM5 or GSTM3 or MGST3 or GSTO1 or HPGDS or GSTM4 or GSTA4 or GSTA3 or GSTA5 or GSTK1 or GSTM2 or GSTA1 or GSTA2. PMID 9380738, 12119004, 12119004, 12119004, 12119004, 9380738, 9380738, 9380738. MetaNetX MNXR103548.
- 2-hydroxyestrone-4-S-glutathione ⇌ estrone-2,3-quinone + GSH in the peroxisome. MAR02075 (EC 2.5.1.18), encoded by MGST1 or GSTO2 or GSTP1 or MGST2 or GSTT2 or GSTZ1 or GSTT2B or GSTM1 or GSTM5 or GSTM3 or MGST3 or GSTO1 or HPGDS or GSTM4 or GSTA4 or GSTA3 or GSTA5 or GSTK1 or GSTM2 or GSTA1 or GSTA2. PMID 9380738. MetaNetX MNXR103651.
- 4-hydroxyestrone-2-S-glutathione ⇌ estrone-3,4-quinone + GSH in the peroxisome. MAR02086 (EC 2.5.1.18), encoded by MGST1 or GSTO2 or GSTP1 or MGST2 or GSTT2 or GSTZ1 or GSTT2B or GSTM1 or GSTM5 or GSTM3 or MGST3 or GSTO1 or HPGDS or GSTM4 or GSTA4 or GSTA3 or GSTA5 or GSTK1 or GSTM2 or GSTA1 or GSTA2. PMID 9380738, 12119004, 12119004, 12119004, 9380738, 12119004, 9380738, 9380738. MetaNetX MNXR103550.
- 17beta-estradiol-3,4-quinone + GSH ⇌ 4-hydroxy-17beta-estradiol-2-S-glutathione in the peroxisome. MAR02098 (EC 2.5.1.18), encoded by MGST1 or GSTO2 or GSTP1 or MGST2 or GSTT2 or GSTZ1 or GSTT2B or GSTM1 or GSTM5 or GSTM3 or MGST3 or GSTO1 or HPGDS or GSTM4 or GSTA4 or GSTA3 or GSTA5 or GSTK1 or GSTM2 or GSTA1 or GSTA2. PMID 12119004, 9380738, 9380738, 12119004, 9380738, 12119004, 9380738, 12119004. MetaNetX MNXR103549.
- 17beta-estradiol-2,3-quinone + GSH ⇌ 2-hydroxy-17beta-estradiol-4-S-glutathione in the peroxisome. MAR02109 (EC 2.5.1.18), encoded by MGST1 or GSTO2 or GSTP1 or MGST2 or GSTT2 or GSTZ1 or GSTT2B or GSTM1 or GSTM5 or GSTM3 or MGST3 or GSTO1 or HPGDS or GSTM4 or GSTA4 or GSTA3 or GSTA5 or GSTK1 or GSTM2 or GSTA1 or GSTA2. PMID 9705753. MetaNetX MNXR103529.
- 17beta-estradiol-2,3-quinone + GSH ⇌ 2-hydroxy-17beta-estradiol-1-S-glutathione in the peroxisome. MAR02113 (EC 2.5.1.18), encoded by MGST1 or GSTO2 or GSTP1 or MGST2 or GSTT2 or GSTZ1 or GSTT2B or GSTM1 or GSTM5 or GSTM3 or MGST3 or GSTO1 or HPGDS or GSTM4 or GSTA4 or GSTA3 or GSTA5 or GSTK1 or GSTM2 or GSTA1 or GSTA2. PMID 9380738. MetaNetX MNXR103650.
- 17beta-estradiol-3,4-semiquinone + 2 H2O ⇌ 4-hydroxy-17beta-estradiol + H2O2 in the lysosome. MAR02089 (EC 1.11.1.7, 1.11.1.8, 1.11.2.2), encoded by MPO or TPO or PRDX6 or EPX or LPO.
- 17beta-estradiol-3,4-semiquinone + O2 → 17beta-estradiol-3,4-quinone + O2- in the cytosol. MAR02091, no gene assigned. PMID 9380738, 9380738, 9380738. MetaNetX MNXR103535.
- 17beta-estradiol-2,3-semiquinone + 2 H2O ⇌ 2-hydroxyestradiol-17beta + H+ + H2O2 in the lysosome. MAR02100 (EC 1.11.1.7, 1.11.1.8, 1.11.2.2), encoded by MPO or TPO or PRDX6 or EPX or LPO.
- 17beta-estradiol-2,3-semiquinone + O2 → 17beta-estradiol-2,3-quinone + H+ + O2- in the cytosol. MAR02102, no gene assigned. PMID 9380738, 9380738, 9380738. MetaNetX MNXR103534.

Genes: CYP3A43, CYP2D6, CYP3A5, CYP2C18, CYP2E1, CYP2J2, CYP19A1, CYP1B1, CYP2C9, CYP2C8, CYP1A1, CYP1A2, CYP4B1, CYP2U1, CYP3A4, CYP3A7, CYP2C19, CYP2S1, CYP4F11, CYP4Z1, CYP4F12, CYP4X1, CYP4F8, CYP2B6, CYP2F1, CYP2A13, CYP2A7, CYP2A6, CYP3A7-CYP3A51P, HSD17B6, HSD17B2, HSD17B1, HSD17B7, HSD17B12, HSD17B11, HSD17B8, SULT1E1, SULT1A1, SULT1A3, ARSD, STS, ARSL, COMT, LRRC51, TOMT, MPO, TPO, PRDX6, EPX, LPO, MGST1, GSTO2, GSTP1, MGST2, GSTT2, GSTZ1, GSTT2B, GSTM1, GSTM5, GSTM3, MGST3, GSTO1, HPGDS, GSTM4, GSTA4, GSTA3, GSTA5, GSTK1, GSTM2, GSTA1, GSTA2